One subsystem of Gut microbiome atlas model msp_0814, a genome-scale metabolic model of Lachnoclostridium sp. An138 (metagenomic species pangenome msp_0814): 7 reactions.
The model file names no subsystems; reactions are grouped by the subsystem or pathway that their identifiers have in BiGG, VMH, KEGG or MetaCyc, so a group may be only a fragment of its pathway.

1. UDP-N-acetylmuramoyl-L-alanyl-D-glutamyl-L-lysine:alanyl-D-alanine, EC 6.3.2.10
   ATP + Ala-Ala + UDP-N-acetylmuramoyl-L-alanyl-D-glutamyl-L-lysine -> ADP + Phosphate + H+ + UDP-N-acetylmuramoyl-L-alanyl-D-glutamyl-L-lysyl-D-alanyl-D-alanine  (cytosol)

2. UDP-N-acetylmuramoyl-L-alanyl-D-glutamyl-L-lysine:alanyl-D-alanine, EC 6.3.2.10
   ATP + Ala-Ala + UDP-N-acetylmuramoyl-L-alanyl-gamma-D-glutamyl-L-lysine -> ADP + Phosphate + H+ + UDPMurAc(oyl-L-Ala-D-gamma-Glu-L-Lys-D-Ala-D-Ala)  (cytosol)

3. Undecaprenyl-diphosphate phosphohydrolase, EC 3.6.1.27
   H2O + Bactoprenyl diphosphate -> Phosphate + H+ + Undecaprenylphosphate  (cytosol)

4. UDPMurAc(oyl-L-Ala-D-gamma-Glu-L-Lys-D-Ala-D-Ala):undecaprenyl-, EC 2.7.8.13
   Undecaprenylphosphate + UDP-N-acetylmuramoyl-L-alanyl-D-glutamyl-6-carboxy-L-lysyl-D-alanyl- D-alanine <-> UMP + Undecaprenyl-diphospho-N-acetylmuramoyl-L-alanyl-D-glutamyl-meso-2-6-diaminopimeloyl-D-alanyl-D-alanine  (cytosol)

5. UDP-N-acetylglucosamine-N-acetylmuramyl-(pentapeptide)pyrophosphoryl-undecaprenol N-acetylglucosamine transferase, EC 2.4.1.227
   UDP-N-acetylglucosamine + Undecaprenyl-diphospho-N-acetylmuramoyl-L-alanyl-D-glutamyl-meso-2-6-diaminopimeloyl-D-alanyl-D-alanine <-> UDP + Undecaprenyl-diphospho-N-acetylmuramoyl--N-acetylglucosamine-L-ala-D-glu-meso-2-6-diaminopimeloyl-D-ala-D-ala  (cytosol)

6. UDP-N-acetylglucosamine-N-acetylmuramyl-(pentapeptide)pyrophosphoryl-undecaprenol N-acetylglucosamine transferase, EC 2.4.1.227
   UDP-N-acetylglucosamine + MurAc(oyl-L-Ala-D-gamma-Glu-L-Lys-D-Ala-D-Ala)-diphospho- undecaprenol <-> UDP + Undecaprenyl-diphospho-N-acetylmuramoyl-(N-acetylglucosamine)-L-alanyl-gamma-D-glutamyl-L-lysyl-D-alanyl-D-alanine  (cytosol)

7. Undecaprenyl-diphospho-N-acetylmuramoyl-(N-acetylglucosamine)-, EC 6.3.1.2
   ATP + NH3 + Undecaprenyl-diphospho-N-acetylmuramoyl-(N-acetylglucosamine)-L-alanyl-gamma-D-glutamyl-L-lysyl-D-alanyl-D-alanine -> ADP + Phosphate + H+ + Undecaprenyl-diphospho-N-acetylmuramoyl-(N-acetylglucosamine)-L-alanyl-D-isoglutaminyl-L-lysyl-D-alanyl-D-alanine  (cytosol)

Subsystem: Peptidoglycan biosynthesis